Thiamine Metabolism in Mus musculus
Subsystem of iSS1393 (opencobra/cobratoolbox), a genome-scale metabolic model of Mus musculus. It holds 6 reactions and 2 genes.

reaction | equation | compartment | EC | gene rule | PMID
TDPm: thiamin pyrophosphatase, mitochondrial | H2O + Thiamine diphosphate -> H+ + phosphate + Thiamin monophosphate | mitochondrion | 3.6.1, 3.6.1.-, 3.6.1.15 | - | -
TDP: thiamin pyrophosphatase | H2O + Thiamine diphosphate -> H+ + phosphate + Thiamin monophosphate | cytosol | 3.6.1, 3.6.1.-, 3.6.1.15 | - | -
THMP: thiamin phosphatase | H2O + Thiamin monophosphate -> phosphate + Thiamin | cytosol | 3.1.3.2 | - | -
TMDPK: thiamine diphosphokinase | ATP(4-) + Thiamin -> H+ + AMP + Thiamine diphosphate | cytosol | 2.7.6.2 | Tpk1 | -
TMDPPK: thiamine-diphosphate kinase | ATP(4-) + Thiamine diphosphate -> ADP + thiamine(1+) triphosphate(4-) | cytosol | 2.7.4.15, 2.7.6.2 | - | -
THMTP: thiamine-triphosphatase | H2O + thiamine(1+) triphosphate(4-) -> H+ + phosphate + Thiamine diphosphate | cytosol | 3.6.1.28 | Thtpa | -

Genes: Thtpa, Tpk1